One subsystem of Path2Models BMID000000140869, a genome-scale metabolic model of Mycobacterium marinum (strain ATCC BAA-535 / M): 3 reactions and 5 genes.
The model assigns no subsystems; reactions are grouped by the KEGG pathway of their KEGG reaction, so a group may be only a fragment of its pathway. Arrows are two-way because the pipeline did not curate directions.

- N-acylsphingosine + H2O <=> sphingosine(1+) + fatty acid anion in the intracellular. N-Acylsphingosine amidohydrolase (EC 3.5.1.23), encoded by MetaCyc_GJOB_1001_MONOMER.
- H2O + N-acyl-4-hydroxysphinganine <=> fatty acid anion + 4-hydroxysphinganine in the intracellular. Phytoceramide amidohydrolase (EC 3.5.1.23), encoded by MetaCyc_GJOB_1001_MONOMER.
- galactosylceramide sulfate + adenosine 3',5'-bisphosphate <=> 3'-phosphoadenosine-5'-phosphosulfate + D-galactosyl-N-acylsphingosine in the intracellular. 3'-Phosphoadenylylsulfate:galactosylceramide 3'-sulfotransferase (EC 2.8.2.11), encoded by MetaCyc_GJOB_676_MONOMER or MetaCyc_GJOB_2206_MONOMER or MetaCyc_GJOB_2207_MONOMER or MetaCyc_GJOB_4294_MONOMER.

Subsystem: Sphingolipid metabolism